D-Arginine and D-ornithine metabolism in an organism or community that the file does not name
Subsystem of 1496.6007.PATRIC.KEGGprot.bhi (csbl/cdifficile_diet_interactions), a genome-scale metabolic model of an organism or community that the file does not name. It holds 4 reactions and 4 genes.
The model file names no subsystems; reactions are grouped by the subsystem or pathway that their identifiers have in BiGG, VMH, KEGG or MetaCyc, so a group may be only a fragment of its pathway.
Gene identifiers with a prefix, such as cdf:CD630_04480, appear to be sequence matches in KEGG and can belong to other species.

1. Ornithine Racemase, EC 5.1.1.10, 5.1.1.12, 5.1.1.9
   Ornithine <-> D-Ornithine  (cytosol)
   Genes: cdf:CD630_04480

2. D-Ornithine 4,5-aminomutase, EC 5.4.3.5
   D-Ornithine <-> 2,4-Diaminopentanoate  (cytosol)
   Genes: cdc:CD196_0402 or cdf:CD630_04460

3. D-Threo-2,4-Diaminopentanoate:Nadp+ Oxidoreductase(Deaminating), EC 1.4.1.12
   2,4-Diaminopentanoate + H2O + NADP <-> 2-Amino-4-oxopentanoate + NADPH + NH3 + H+  (cytosol)
   Genes: cdf:CD630_04420

4. D-threo-2,4-diaminopentanoate:NAD+ oxidoreductase (deaminating), EC 1.4.1.12
   H2O + NAD + 2,4-Diaminopentanoate <-> NADH + NH3 + H+ + 2-Amino-4-oxopentanoate  (cytosol)
   Genes: cdf:CD630_04420

Genes: cdf:CD630_04480, cdf:CD630_04420, cdc:CD196_0402, cdf:CD630_04460